One subsystem of Path2Models BMID000000140824, a genome-scale metabolic model of Bacillus thuringiensis (strain Al Hakam): 3 reactions and 5 genes.
The model assigns no subsystems; reactions are grouped by the KEGG pathway of their KEGG reaction, so a group may be only a fragment of its pathway. Arrows are two-way because the pipeline did not curate directions.

1. L-lysine carboxy-lyase (cadaverine-forming), EC 4.1.1.18
   H(+) + L-lysinium(1+) <-> CO(2) + cadaverine  (intracellular)
   Genes: BALH_0025 or BALH_3588

2. L-Phenylalanine:2-oxoglutarate aminotransferase, EC 2.6.1.1, 2.6.1.24, 2.6.1.42, 2.6.1.5, 2.6.1.57, 2.6.1.58, 2.6.1.60, 2.6.1.7, 2.6.1.9
   2-oxoglutarate + L-phenylalanine <-> keto-phenylpyruvate + L-glutamate  (intracellular)
   Genes: BALH_1372 or BALH_2643 or BALH_1397

3. L-phenylalanine:pyruvate aminotransferase, EC 2.6.1.58
   pyruvate + L-phenylalanine <-> keto-phenylpyruvate + L-alanine zwitterion  (intracellular)
   Genes: BALH_1372 or BALH_1397 or BALH_2643

Genes: BALH_0025, BALH_3588, BALH_1372, BALH_2643, BALH_1397

Subsystem: Tropane, piperidine and pyridine alkaloid biosynthesis